E3R11_ (sirno/niche_expansion_data): Exchange and demand reactions
Organism: an organism or community that the file does not name
261 reactions.

Boundary reactions, extracellular space, both ways: D-Glucose; H2O; 1,4-alpha-D-glucan; 2',3'-Cyclic AMP; 2',3'-Cyclic CMP; 2',3'-Cyclic GMP; 2',3'-Cyclic UMP; H+; 2 Hydroxymethyl phenol; 3,4-Dihydroxybenzoate; L-Leucine; 3'-AMP; 3'-cmp; 3'-GMP; 3-Methylbutanoic acid; L-alanine-D-glutamate-meso-2,6-diaminoheptanedioate; 3'-UMP; 4-Hydroxybenzaldehyde; 4-Hydroxy-benzyl alcohol; 4-Hydroxyphenylacetaldehyde; L-Alanine; 4-Hydroxy-L-threonine; Chloride; L-alanine-D-glutamate-meso-2,6-diaminoheptanedioate-D-alanine; L-Arabinose; 4-Aminobutanoate; Acetoacetate; Acetaldehyde; N-Acetyl-D-galactosamine 1-phosphate; N-Acetyl-D-glucosamine 1-phosphate; N-Acetyl-D-glucosamine; Acetate; Choline; N-Acetyl-D-mannosamine; N-Acetylmuramate; N-Acetylneuraminate; Phosphate; O-Acetyl-L-serine; R Acetoin; Adenosine; Inosine; Ammonium; Adenine; Agmatine; L-Malate; D-Alanyl-D-alanine; L-Asparagine; L-Cysteine; D-Alanine; L-Glutamine; Glycine; L-Serine; L-Threonine; L-Arginine; AMP; Cys-Gly; Maltose; Maltotriose; N-Acetyl-D-glucosamine(anhydrous)N-Acetylmuramic acid; D Arabinose; Fe3+; Arbutin; L-Lysine; Ornithine; L-Aspartate; L-Phenylalanine; Arsenite; Arsenate; Potassium; L-Proline; Cellobiose; Methanol; Butanesulfonate; Butyrate (n-C4:0); Benzaldehyde; Benzoate; Calcium; Choline sulfate; N,N'-diacetylchitobiose; Citrate; Magnesium; Mn2+; Co2+; Zinc; Succinate; Formate; Cold adapted KDO(2)-lipid (A); Oxalate; CMP; CO2; L-Carnitine; Cu2+; Cu+; O2; L-Glutamate; Cytidine; Deoxyadenosine; Deoxyinosine; DAMP; Decanoate (n-C10:0); DCMP; Deoxycytidine; Dodecanoate (n-C12:0); DGMP; Deoxyguanosine; DIMP; D-Lactate; Dimethyl sulfide; Dimethyl sulfoxide; D-Serine; DTMP; DUMP; Deoxyuridine; Hexadecanoate (n-C16:0); Hexadecenoate (n-C16:1); Octadecanoate (n-C18:0); Octadecenoate (n-C18:1); Tetradecanoate (n-C14:0); Ethanolamine; Ethanol; H2; Formaldehyde; Fe2+; Fe(III)dicitrate; Enterochelin; Fe-enterobactin; Formamide; Folate; D-Fructose; D-Fructuronate; Fumarate; D-Glucose 1-phosphate; Sn-Glycero-3-phosphocholine; Sn-Glycero-3-phosphoethanolamine; Glycerophosphoglycerol; Sn-Glycero-3-phospho-1-inositol; Glycerophosphoserine; Alpha-D-Galactose 1-phosphate; Galactomannan(n=4 repeat units mannose, alpha-1,4 man); Galactomannan(n=6 repeat units mannose, alpha-1,4 man); Galactitol; D-Glucosamine; Reduced glutathione; D-Gluconate; Glucomannan (n=4 repeat units, glc beta-1,4 man); Glucomannan (n=6 repeat units, glc beta-1,4 man); D-Glucuronate 1-phosphate; D-Glucuronate; Glycerol 3-phosphate; D-Glyceraldehyde.
Boundary reactions, extracellular space, both ways: Glycine betaine; Glycerol 2-phosphate; Glycolate; Glycerol; 4-Amino-4-deoxy-L-arabinose modified core oligosaccharide lipid A (G. metallireducens, variant 1); GMP; Guanosine; Hydrogen peroxide; Guanine; Hydrogen sulfide; Protoheme; L-Histidine; L-Homoserine; 4-Hydroxyphenylacetate; Hydroquinone; Hypoxanthine; Hexanoate (n-C6:0); Taurine; L-Isoleucine; IMP; Indole; Myo-Inositol; KDO(2)-lipid IV(A); Lactose; L-alanine-D-glutamate; L-alanine-L-glutamate; KDO(2)-lipid (A); L-Lactate; Maltoheptaose; Maltohexaose; Maltopentaose; Maltotetraose; D-Mannose; 2(alpha-D-Mannosyl)-D-glycerate; Melibiose; L-Methionine; L Methionine S oxide; L methionine R oxide; D-Mannitol; Molybdate; Undecaprenyl diphosphate; Methanesulfonate; Nitrous oxide; Nicotinate; NMN; Nitrite; UMP; N Ribosylnicotinamide C11H15N2O5; Nitrate; Nitric oxide; Uridine; Octanoate (n-C8:0); Phenylacetaldehyde; (R)-Pantothenate; Propanal; Propionate (n-C3:0); Phenylpropanoate; Phosphonate; L-Prolinylglycine; O-Phospho-L-serine; Putrescine; Pyridoxine; Pyruvate; Quinate; UDPglucose; Sulfate; L-Tryptophan; L-Tyrosine; L-Valine; Alpha-D-Ribose 5-phosphate; Spermidine; UDPgalactose; Urea; D-Ribose; Salmochelin-S4-Fe-III; Salmochelin-S4; Salicin; D-Sorbitol; Sulfite; Sulfur; Sucrose; D-tartrate; Tetrathionate; Thiamin; Thymidine; L-Threonine O-3-phosphate; Trimethylamine; Trimethylamine N-oxide; Toluene; Trehalose; Thiosulfate; Tetradecenoate (n-C14:1); Tyramine; Phosphotyrosine; UDP-N-acetyl-D-glucosamine; Undecaprenyl phosphate; UDP-N-acetyl-D-galactosamine; UDP-D-glucuronate; Uracil; Xanthine; Xanthosine 5'-phosphate; Xanthosine; L-Xylulose.
Boundary reactions, cytosol, leaves the system: 2-Octaprenyl-6-hydroxyphenol; 4-Hydroxy-benzyl alcohol; 5'-deoxyribose; Bis-molybdopterin guanine dinucleotide; Heme O; 4-hydroxy-5-methyl-3(2H)-furanone; Lipoate (protein bound); Siroheme.